One subsystem of 2702.149 (emmamglass/Gardnerella_Pangenome), a genome-scale metabolic model of Gardnerella vaginalis: 14 reactions and 14 genes.
The model file names no subsystems; reactions are grouped by the subsystem or pathway that their identifiers have in BiGG, VMH, KEGG or MetaCyc, so a group may be only a fragment of its pathway.
Gene identifiers with a prefix, such as cyj:Cyan7822_3999, appear to be sequence matches in KEGG and can belong to other species.

1. rxn11665
   Mg-Protoporphyrin IX 13-monomethyl ester + H2O + A <=> 13(1)-Hydroxy-Mg-protoporphyrin IX 13-monomethyl ester + AH2  (cytosol)
   Genes: cyj:Cyan7822_3999

2. rxn11666
   13(1)-Hydroxy-Mg-protoporphyrin IX 13-monomethyl ester + A <=> 13(1)-Oxo-Mg-protoporphyrin IX 13-monomethyl ester + AH2  (cytosol)
   Genes: cyj:Cyan7822_3999

3. rxn11667
   13(1)-Oxo-Mg-protoporphyrin IX 13-monomethyl ester + A <=> Divinylprotochlorophyllide + AH2  (cytosol)
   Genes: cyj:Cyan7822_3999

4. Anaerobic Cobalt Chelatase, EC 4.99.1.3
   Co2+ + Sirohydrochlorin <=> Cobalt-precorrin 2 + 2 H+  (cytosol)
   Genes: kal:KALB_1452

5. CobT, EC 2.4.2.21
   Dimethylbenzimidazole + Nicotinate ribonucleotide <=> H+ + Niacin + alpha-Ribazole 5'-phosphate  (cytosol)
   Genes: bpsa:BBU_1201

6. alpha-ribazole 5-phosphate phosphatase, EC 3.1.3.73
   alpha-Ribazole 5'-phosphate + H2O => alpha-Ribazole + Phosphate  (cytosol)
   Genes: cjk:jk0669

7. Magnesium-protoporphyrin IX chelatase, EC 6.6.1.1
   Mg + Protoporphyrin + H2O + ATP <=> Mg-protoporphyrin IX + ADP + Phosphate + 3 H+  (cytosol)
   Genes: mka:MK0192 or ssan:NX02_18490

8. adenosylcobyric acid synthase (glutamine-hydrolysing), EC 6.3.5.10
   Adenosyl cobyrinate diamide + 4 H2O + 4 ATP + 4 L-Glutamine <=> Adenosylcobyric acid + 4 ADP + 4 Phosphate + 4 L-Glutamate + 4 H+  (cytosol)
   Genes: fpra:CG447_11875

9. Glutamate--Trna Ligase, EC 6.1.1.17, 6.1.1.24
   tRNA-Glu + ATP + L-Glutamate <=> L-Glutamyl-tRNA-Glu + PPi + AMP + H+  (cytosol)
   Genes: gvh:HMPREF9231_0209 or bast:BAST_1520

10. (S)-4-Amino-5-oxopentanoate 4,5-aminomutase, EC 5.4.3.8
   L-Glutamate1-semialdehyde <=> 5-Aminolevulinate  (cytosol)
   Genes: ckp:ckrop_1905

11. S-Adenosyl-L-Methionine:Cobalt-Precorrin-5B (C1)-Methyltransferase, EC 2.1.1.195
   Cobalt-precorrin 5B + S-Adenosyl-L-methionine <=> Cobalt-precorrin 6 + S-Adenosyl-homocysteine + H+  (cytosol)
   Genes: pth:PTH_0951 or fpra:CG447_11805

12. Coproporphyrinogen-Iii:S-Adenosyl-L-Methionine Oxidoreductase(Decarboxylating), EC 1.3.98.3, 1.3.99.22
   CoproporphyrinogenIII + 2 S-Adenosyl-L-methionine <=> ProtoporphyrinogenIX + 2 5'-Deoxyadenosine + 2 CO2 + 2 L-Methionine  (cytosol)
   Genes: dfo:Dform_00671

13. 3-vinylbacteriochlorophyllide-a:ferredoxin oxidoreductase
   Chlorophyllide + 2 H+ + Reducedferredoxin <=> 2-deacetyl-2-vinyl bacteriochlorophyllide a + Oxidizedferredoxin  (cytosol)
   Genes: paa:Paes_1535

14. 3-hydroxyethylbacteriochlorophyllide-a:ferredoxin oxidoreductase
   2-devinyl-2-hydroxyethylchlorophyllide a + 2 H+ + Reducedferredoxin <=> 3-Hydroxyethylbacteriochlorophyllide a + Oxidizedferredoxin  (cytosol)
   Genes: paa:Paes_1535

Genes: cjk:jk0669, cyj:Cyan7822_3999, gvh:HMPREF9231_0209, bast:BAST_1520, kal:KALB_1452, bpsa:BBU_1201, mka:MK0192, ssan:NX02_18490, fpra:CG447_11875, ckp:ckrop_1905, pth:PTH_0951, fpra:CG447_11805, dfo:Dform_00671, paa:Paes_1535

Subsystem: Porphyrin and chlorophyll metabolism